Primary bile acid biosynthesis in [Anaerotruncus] sp. CAG:390 (metagenomic species pangenome msp_0344)
Subsystem of Gut microbiome atlas model msp_0344, a genome-scale metabolic model of [Anaerotruncus] sp. CAG:390 (metagenomic species pangenome msp_0344). It holds 4 reactions.
The model file names no subsystems; reactions are grouped by the subsystem or pathway that their identifiers have in BiGG, VMH, KEGG or MetaCyc, so a group may be only a fragment of its pathway.

- H2O + Taurocholate <-> Taurine + Cholate in the cytosol. Taurocholate amidohydrolase (EC 3.5.1.24), no gene assigned.
- H2O + Taurochenodeoxycholate <-> Taurine + Chenodiol in the cytosol. chenodeoxycholoyltaurine amidohydrolase (EC 3.5.1.24, 3.5.1.74), no gene assigned.
- H2O + Glycochenodeoxycholate <-> Glycine + Chenodiol in the cytosol. Glycochenodeoxycholate amidohydrolase (EC 3.5.1.24), no gene assigned.
- H2O + Glycocholate <-> Glycine + Cholate in the cytosol. Glycocholate amidohydrolase (EC 3.5.1.24), no gene assigned.